One subsystem of EMBL GEMs Enterorhabdus mucosicola DSM 19490, a genome-scale metabolic model of Enterorhabdus mucosicola DSM 19490: 3 reactions and 2 genes.
The model file names no subsystems; reactions are grouped by the subsystem or pathway that their identifiers have in BiGG, VMH, KEGG or MetaCyc, so a group may be only a fragment of its pathway.

- ATP + CO2 + Ammonium ⇌ ADP + Carbamoyl phosphate + 2 H+ in the cytosol. Carbamate kinase (EC 2.7.2.2), encoded by WP_028027447.1 or WP_028027520.1.
- 3 Ubiquinol-8 [cytosol] + 2 H+ [periplasm] + Nitrite [periplasm] → 3 Ubiquinone-8 [cytosol] + 2 H2O [periplasm] + Ammonium [periplasm]. Nitrite Reductase (Ubiquinole-8, periplasm), no gene assigned.
- 3 Menaquinol 8 [cytosol] + 2 H+ [periplasm] + Nitrite [periplasm] → 3 Menaquinone 8 [cytosol] + 2 H2O [periplasm] + Ammonium [periplasm]. Nitrite Reductase (Menaquinole-8, periplasm), no gene assigned.

Subsystem: Nitrogen metabolism